Pathway: 2-Oxocarboxylic acid metabolism - Neisseria meningitidis 8013 (serogroup C)
KEGG pathway nmt01210
Organism: Neisseria meningitidis 8013 (serogroup C) (Prokaryotes > Bacteria > Betaproteobacteria > Neisseria)
The steps and any description are KEGG's general ones. This genome's genes are matched to them by orthology.
Class: Pathway map

2-Oxocarboxylic acids, also called 2-oxo acids and alpha-keto acids, are the most elementary set of metabolites that includes pyruvate (2-oxopropanoate), 2-oxobutanoate, oxaloacetate (2-oxosuccinate) and 2-oxoglutarate. This diagram illustrates the architecture of chain extension and modification reaction modules for 2-oxocarboxylic acids. The chain extension module RM001 is a tricarboxylic pathway where acetyl-CoA derived carbon is used to extend the chain length by one. The chain modification modules RM002 (including RM032) and RM033, together with a reductive amination step (RC00006 or RC00036), generate basic and branched-chain amino acids, respectively. The modification module RM030 is used in the biosynthesis of glucosinolates, a class of plant secondary metabolites, for conversion to oxime followed by addition of thio-glucose moiety. Furthermore, the chain extension from 2-oxoadipate to 2-oxosuberate is followed by coenzyme B biosynthesis in methonogenic archaea.

[Valine/isoleucine biosynthesis, pyruvate => valine / 2-oxobutanoate => isoleucine (module M00019, complete in this genome)]
Step 1: Pyruvate => (S)-2-Acetolactate. (S)-2-Acetolactate + CO2 <=> 2 Pyruvate (R00226, EC 2.2.1.6). Catalysed by acetolactate synthase I/II/III large subunit: ilvI (NMV_0823); acetolactate synthase I/III small subunit: ilvH (NMV_0824).
Step 2: (S)-2-Acetolactate <=> 3-Hydroxy-3-methyl-2-oxobutanoic acid (R05071, EC 1.1.1.86). Catalysed by ketol-acid reductoisomerase: ilvC (NMV_0826).
Step 3: 3-Hydroxy-3-methyl-2-oxobutanoic acid => (R)-2,3-Dihydroxy-3-methylbutanoate. (R)-2,3-Dihydroxy-3-methylbutanoate + NADP+ <=> 3-Hydroxy-3-methyl-2-oxobutanoic acid + NADPH + H+ (R04440, EC 1.1.1.86). Catalysed by ketol-acid reductoisomerase: ilvC.
- Alternative to steps 2-3: (S)-2-Acetolactate => (R)-2,3-Dihydroxy-3-methylbutanoate. (R)-2,3-Dihydroxy-3-methylbutanoate + NADP+ <=> (S)-2-Acetolactate + NADPH + H+ (R04439, EC 1.1.1.86). Catalysed by ketol-acid reductoisomerase: ilvC.
Step 4: (R)-2,3-Dihydroxy-3-methylbutanoate => 3-Methyl-2-oxobutanoic acid. (R)-2,3-Dihydroxy-3-methylbutanoate <=> 3-Methyl-2-oxobutanoic acid + H2O (R04441, EC 4.2.1.9). Catalysed by dihydroxy-acid dehydratase: ilvD (NMV_1239).
Step 5: 3-Methyl-2-oxobutanoic acid <=> L-Valine. L-Valine + 2-Oxoglutarate <=> 3-Methyl-2-oxobutanoic acid + L-Glutamate (R01214, EC 2.6.1.42). Catalysed by branched-chain amino acid aminotransferase: NMV_0373.
Step 6: New starting compound: 2-Oxobutanoate => (S)-2-Aceto-2-hydroxybutanoate. Pyruvate + 2-Oxobutanoate <=> (S)-2-Aceto-2-hydroxybutanoate + CO2 (R08648, EC 2.2.1.6). Catalysed by acetolactate synthase I/II/III large subunit: ilvI; acetolactate synthase I/III small subunit: ilvH.
Step 7: (S)-2-Aceto-2-hydroxybutanoate <=> (R)-3-Hydroxy-3-methyl-2-oxopentanoate (R05069, EC 1.1.1.86). Catalysed by ketol-acid reductoisomerase: ilvC.
Step 8: (R)-3-Hydroxy-3-methyl-2-oxopentanoate => (R)-2,3-Dihydroxy-3-methylpentanoate. (R)-2,3-Dihydroxy-3-methylpentanoate + NADP+ <=> (R)-3-Hydroxy-3-methyl-2-oxopentanoate + NADPH + H+ (R05068, EC 1.1.1.86). Catalysed by ketol-acid reductoisomerase: ilvC.
Step 9: (R)-2,3-Dihydroxy-3-methylpentanoate => (S)-3-Methyl-2-oxopentanoic acid. (R)-2,3-Dihydroxy-3-methylpentanoate <=> (S)-3-Methyl-2-oxopentanoic acid + H2O (R05070, EC 4.2.1.9). Catalysed by dihydroxy-acid dehydratase: ilvD.
Step 10: (S)-3-Methyl-2-oxopentanoic acid <=> L-Isoleucine. L-Isoleucine + 2-Oxoglutarate <=> (S)-3-Methyl-2-oxopentanoic acid + L-Glutamate (R02199, EC 2.6.1.42). Catalysed by branched-chain amino acid aminotransferase: NMV_0373.

[Citrate cycle, first carbon oxidation, oxaloacetate => 2-oxoglutarate (module M00010, complete in this genome)]
Step 1: Oxaloacetate + Acetyl-CoA => Citrate. Citrate + CoA <=> Acetyl-CoA + H2O + Oxaloacetate (R00351, EC 2.3.3.1, 2.3.3.5). Catalysed by citrate synthase: gltA (NMV_1441); 2-methylcitrate synthase: prpC (NMV_0473).
Step 2: Citrate => Isocitrate. Citrate <=> cis-Aconitate + H2O (R01325, EC 4.2.1.3). Catalysed by aconitate hydratase 2 / 2-methylisocitrate dehydratase: acnB (NMV_0828). Then: Isocitrate <=> cis-Aconitate + H2O (R01900, EC 4.2.1.3). Catalysed by aconitate hydratase 2 / 2-methylisocitrate dehydratase: acnB. Alternatively: Citrate <=> Isocitrate (R01324, EC 4.2.1.3). Catalysed by aconitate hydratase 2 / 2-methylisocitrate dehydratase: acnB.
Step 3: Isocitrate => 2-Oxoglutarate. Isocitrate + NADP+ <=> Oxalosuccinate + NADPH + H+ (R01899, EC 1.1.1.42). Catalysed by isocitrate dehydrogenase: icd (NMV_1476). Then: Oxalosuccinate <=> 2-Oxoglutarate + CO2 (R00268, EC 1.1.1.42). Catalysed by isocitrate dehydrogenase: icd. Alternatively: Isocitrate + NADP+ <=> 2-Oxoglutarate + CO2 + NADPH + H+ (R00267, EC 1.1.1.42). Catalysed by isocitrate dehydrogenase: icd.

[Ornithine biosynthesis, glutamate => ornithine (module M00028, complete in this genome)]
Step 1: L-Glutamate => N-Acetyl-L-glutamate. Acetyl-CoA + L-Glutamate <=> CoA + N-Acetyl-L-glutamate (R00259, EC 2.3.1.1). Catalysed by glutamate N-acetyltransferase / amino-acid N-acetyltransferase: argJ (NMV_2204); amino-acid N-acetyltransferase: argA (NMV_2066).
Step 2: N-Acetyl-L-glutamate => N-Acetyl-L-glutamate 5-phosphate. ATP + N-Acetyl-L-glutamate <=> ADP + N-Acetyl-L-glutamate 5-phosphate (R02649, EC 2.7.2.8). Catalysed by acetylglutamate kinase: argB (NMV_1319).
Step 3: N-Acetyl-L-glutamate 5-phosphate => N-Acetyl-L-glutamate 5-semialdehyde. N-Acetyl-L-glutamate 5-semialdehyde + Orthophosphate + NADP+ <=> N-Acetyl-L-glutamate 5-phosphate + NADPH + H+ (R03443, EC 1.2.1.38). Catalysed by N-acetyl-gamma-glutamyl-phosphate reductase: argC (NMV_1932).
Step 4: N-Acetyl-L-glutamate 5-semialdehyde => N-Acetylornithine. N-Acetylornithine + 2-Oxoglutarate <=> N-Acetyl-L-glutamate 5-semialdehyde + L-Glutamate (R02283, EC 2.6.1.11). Catalysed by acetylornithine/N-succinyldiaminopimelate aminotransferase: argD (NMV_1027).
Step 5: N-Acetylornithine => L-Ornithine. N-Acetylornithine + L-Glutamate <=> L-Ornithine + N-Acetyl-L-glutamate (R02282, EC 2.3.1.35). Catalysed by glutamate N-acetyltransferase / amino-acid N-acetyltransferase: argJ.

[Leucine biosynthesis, 2-oxoisovalerate => 2-oxoisocaproate (module M00432, complete in this genome)]
Step 1: 3-Methyl-2-oxobutanoic acid + Acetyl-CoA => alpha-Isopropylmalate. alpha-Isopropylmalate + CoA <=> Acetyl-CoA + 3-Methyl-2-oxobutanoic acid + H2O (R01213, EC 2.3.3.13). Catalysed by 2-isopropylmalate synthase: leuA (NMV_1323).
Step 2: alpha-Isopropylmalate => (2R,3S)-3-Isopropylmalate. alpha-Isopropylmalate <=> 2-Isopropylmaleate + H2O (R03968, EC 4.2.1.33). Catalysed by 3-isopropylmalate/(R)-2-methylmalate dehydratase large subunit: leuC (NMV_1151); 3-isopropylmalate/(R)-2-methylmalate dehydratase small subunit: leuD (NMV_1149). Then: (2R,3S)-3-Isopropylmalate <=> 2-Isopropylmaleate + H2O (R04001, EC 4.2.1.33). Catalysed by 3-isopropylmalate/(R)-2-methylmalate dehydratase large subunit: leuC; 3-isopropylmalate/(R)-2-methylmalate dehydratase small subunit: leuD.
Step 3: (2R,3S)-3-Isopropylmalate => 4-Methyl-2-oxopentanoate. (2R,3S)-3-Isopropylmalate + NAD+ <=> (2S)-2-Isopropyl-3-oxosuccinate + NADH + H+ (R04426, EC 1.1.1.85). Catalysed by 3-isopropylmalate dehydrogenase: leuB (NMV_1147). Then: 4-Methyl-2-oxopentanoate + CO2 <=> (2S)-2-Isopropyl-3-oxosuccinate (R01652). Non-enzymatic.

[Isoleucine biosynthesis, pyruvate => 2-oxobutanoate (module M00535, partly present)]
Step 1: Pyruvate => (R)-2-Methylmalate. Reaction R07399. No gene is listed for this step.
Step 2: (R)-2-Methylmalate => 2-Methylmaleate. (R)-2-Methylmalate <=> 2-Methylmaleate + H2O (R03896, EC 4.2.1.35). Catalysed by 3-isopropylmalate/(R)-2-methylmalate dehydratase large subunit: leuC; 3-isopropylmalate/(R)-2-methylmalate dehydratase small subunit: leuD.
Step 3: 2-Methylmaleate => D-erythro-3-Methylmalate. 2-Methylmaleate + H2O <=> D-erythro-3-Methylmalate (R03898, EC 4.2.1.35). Catalysed by 3-isopropylmalate/(R)-2-methylmalate dehydratase large subunit: leuC; 3-isopropylmalate/(R)-2-methylmalate dehydratase small subunit: leuD.
Step 4: D-erythro-3-Methylmalate => 2-Oxobutanoate. 2-Oxobutanoate + CO2 + NADH + H+ <=> D-erythro-3-Methylmalate + NAD+ (R00994, EC 1.1.1.85). Catalysed by 3-isopropylmalate dehydrogenase: leuB.

[Further reactions]
- L-Aspartate => 4-Phospho-L-aspartate. ATP + L-Aspartate <=> ADP + 4-Phospho-L-aspartate (R00480, EC 2.7.2.4). Catalysed by aspartate kinase: lysC (NMV_0893).
- 4-Phospho-L-aspartate => L-Aspartate 4-semialdehyde. L-Aspartate 4-semialdehyde + Orthophosphate + NADP+ <=> 4-Phospho-L-aspartate + NADPH + H+ (R02291, EC 1.2.1.11). Catalysed by aspartate-semialdehyde dehydrogenase: asd (NMV_2282).
- 2-Oxoglutarate <=> L-Glutamate. L-Alanine + 2-Oxoglutarate <=> Pyruvate + L-Glutamate (R00258, EC 2.6.1.2). Catalysed by alanine-synthesizing transaminase: NMV_0912.
- Links 2-Oxoglutarate + L-Phenylalanine and L-Glutamate + Phenylpyruvate. L-Phenylalanine + 2-Oxoglutarate <=> Phenylpyruvate + L-Glutamate (R00694, EC 2.6.1.1). Catalysed by aspartate aminotransferase: aspC (NMV_1887).
- Links 2-Oxoglutarate + L-Tyrosine and L-Glutamate + 3-(4-Hydroxyphenyl)pyruvate. L-Tyrosine + 2-Oxoglutarate <=> 3-(4-Hydroxyphenyl)pyruvate + L-Glutamate (R00734, EC 2.6.1.1). Catalysed by aspartate aminotransferase: aspC.
- 2-Oxoglutarate => Succinyl-CoA. 2-Oxoglutarate + CoA + NAD+ <=> Succinyl-CoA + CO2 + NADH + H+ (R08549, EC 1.2.1.105). Catalysed by 2-oxoglutarate dehydrogenase E1 component: sucA (NMV_1440); dihydrolipoyl dehydrogenase: lpdA1 (NMV_1054), lpdA3 (NMV_1438), lpdA2 (NMV_1448); 2-oxoglutarate dehydrogenase E2 component (dihydrolipoamide succinyltransferase): sucB (NMV_1439).
- 2-Oxoadipate => Glutaryl-CoA. 2-Oxoadipate + CoA + NAD+ <=> Glutaryl-CoA + CO2 + NADH + H+ (R01933, EC 1.2.1.-). Catalysed by dihydrolipoyl dehydrogenase: lpdA1, lpdA3, lpdA2; 2-oxoglutarate dehydrogenase E2 component (dihydrolipoamide succinyltransferase): sucB.
- Pyruvate => Acetyl-CoA. Pyruvate + CoA + NAD+ <=> Acetyl-CoA + CO2 + NADH + H+ (R00209, EC 1.2.1.104). Catalysed by pyruvate dehydrogenase E1 component: aceE (NMV_1056); dihydrolipoyl dehydrogenase: lpdA1, lpdA3, lpdA2; pyruvate dehydrogenase E2 component (dihydrolipoyllysine-residue acetyltransferase): aceF (NMV_1055).
- 3-Methyl-2-oxobutanoic acid => 2-Methylpropanoyl-CoA. 3-Methyl-2-oxobutanoic acid + CoA + NAD+ <=> 2-Methylpropanoyl-CoA + CO2 + NADH + H+ (R01210, EC 1.2.1.25). Catalysed by dihydrolipoyl dehydrogenase: lpdA1, lpdA3, lpdA2.
- 2-Oxobutanoate <=> (S)-2-Aminobutanoate. (S)-2-Aminobutanoate + 2-Oxoglutarate <=> 2-Oxobutanoate + L-Glutamate (R10991, EC 2.6.1.42). Catalysed by branched-chain amino acid aminotransferase: NMV_0373.
- (S)-3-Methyl-2-oxopentanoic acid => (S)-2-Methylbutanoyl-CoA. (S)-3-Methyl-2-oxopentanoic acid + CoA + NAD+ <=> (S)-2-Methylbutanoyl-CoA + CO2 + NADH + H+ (R03171, EC 1.2.1.25). Catalysed by dihydrolipoyl dehydrogenase: lpdA1, lpdA3, lpdA2.
- Oxaloacetate <=> L-Aspartate. L-Aspartate + 2-Oxoglutarate <=> Oxaloacetate + L-Glutamate (R00355, EC 2.6.1.1). Catalysed by aspartate aminotransferase: aspC.
- alpha-Isopropylmalate => (2R,3S)-3-Isopropylmalate. (2R,3S)-3-Isopropylmalate <=> alpha-Isopropylmalate (R10170, EC 4.2.1.33). Catalysed by 3-isopropylmalate/(R)-2-methylmalate dehydratase large subunit: leuC; 3-isopropylmalate/(R)-2-methylmalate dehydratase small subunit: leuD.
- (2R,3S)-3-Isopropylmalate => 4-Methyl-2-oxopentanoate. (2R,3S)-3-Isopropylmalate + NAD+ <=> 4-Methyl-2-oxopentanoate + CO2 + NADH + H+ (R10052, EC 1.1.1.85). Catalysed by 3-isopropylmalate dehydrogenase: leuB.
- 4-Methyl-2-oxopentanoate <=> L-Leucine. L-Leucine + 2-Oxoglutarate <=> 4-Methyl-2-oxopentanoate + L-Glutamate (R01090, EC 2.6.1.42). Catalysed by branched-chain amino acid aminotransferase: NMV_0373.
- 4-Methyl-2-oxopentanoate => 3-Methylbutanoyl-CoA. 4-Methyl-2-oxopentanoate + CoA + NAD+ <=> 3-Methylbutanoyl-CoA + CO2 + NADH + H+ (R01651, EC 1.2.1.25). Catalysed by dihydrolipoyl dehydrogenase: lpdA1, lpdA3, lpdA2.
- 2-(2'-Methylthio)ethylmalic acid <=> 3-(2'-Methylthio)ethylmalic acid (R08620, EC 4.2.1.170). Catalysed by 3-isopropylmalate/(R)-2-methylmalate dehydratase large subunit: leuC.
- Links 2-Oxo-5-methylthiopentanoic acid and Homomethionine. 2-Oxo-5-methylthiopentanoic acid + L-Amino acid <=> Homomethionine + 2-Oxo acid (R08622, EC 2.6.1.-). Catalysed by branched-chain amino acid aminotransferase: NMV_0373.
- 2-(3'-Methylthio)propylmalic acid <=> 3-(3'-Methylthio)propylmalic acid (R08624, EC 4.2.1.170). Catalysed by 3-isopropylmalate/(R)-2-methylmalate dehydratase large subunit: leuC.
- Links 2-Oxo-6-methylthiohexanoic acid and Dihomomethionine. 2-Oxo-6-methylthiohexanoic acid + L-Amino acid <=> Dihomomethionine + 2-Oxo acid (R08626, EC 2.6.1.-). Catalysed by branched-chain amino acid aminotransferase: NMV_0373.
- 2-(4'-Methylthio)butylmalic acid <=> 3-(4'-Methylthio)butylmalic acid (R08628, EC 4.2.1.170). Catalysed by 3-isopropylmalate/(R)-2-methylmalate dehydratase large subunit: leuC.
- 2-(5'-Methylthio)pentylmalic acid <=> 3-(5'-Methylthio)pentylmalic acid (R08634, EC 4.2.1.170). Catalysed by 3-isopropylmalate/(R)-2-methylmalate dehydratase large subunit: leuC.
- 2-(6'-Methylthio)hexylmalic acid <=> 3-(6'-Methylthio)hexylmalic acid (R08641, EC 4.2.1.170). Catalysed by 3-isopropylmalate/(R)-2-methylmalate dehydratase large subunit: leuC.
- 2-(7'-Methylthio)heptylmalic acid <=> 3-(7'-Methylthio)heptylmalic acid (R08645, EC 4.2.1.170). Catalysed by 3-isopropylmalate/(R)-2-methylmalate dehydratase large subunit: leuC.

[Modules complete in this genome]
- Valine/isoleucine biosynthesis, pyruvate => valine / 2-oxobutanoate => isoleucine (M00019)
- Ornithine biosynthesis, glutamate => ornithine (M00028)
- Citrate cycle, first carbon oxidation, oxaloacetate => 2-oxoglutarate (M00010)
- Citrate cycle, second carbon oxidation, 2-oxoglutarate => oxaloacetate (M00011)
- Leucine biosynthesis, 2-oxoisovalerate => 2-oxoisocaproate (M00432)
- Pyruvate oxidation, pyruvate => acetyl-CoA (M00307)

[Related pathways]
- Citrate cycle (TCA cycle); Arginine biosynthesis; Alanine, aspartate and glutamate metabolism; Glycine, serine and threonine metabolism; Cysteine and methionine metabolism; Valine, leucine and isoleucine biosynthesis; Lysine biosynthesis; Lysine degradation; Pyruvate metabolism; Propanoate metabolism; Methane metabolism
